modelKMX_EST (edkerk/pcSecYeastSpecies): Transport (part 52 of 110)
Organism: an organism or community that the file does not name
21473 reactions and 269 genes.
The model file names no subsystems; reactions are grouped by the subsystem or pathway that their identifiers have in BiGG, VMH, KEGG or MetaCyc, so a group may be only a fragment of its pathway.

8007. KLMA_20129_Post_translation_PSTA_sec_BIP_NEFS_complex
   7 ATP [cytoplasm] + 7 H2O [cytoplasm] + KLMA 20129 translocate 3 [cytoplasm] → 7 H+ [cytoplasm] + 7 ADP [cytoplasm] + 7 phosphate [cytoplasm] + KLMA_20129 [endoplasmic reticulum]

8008. KLMA_20129_Survaliancecplx formation of misfoled protein_Yos9p_Hrd1p_Hrd3p (KLMA_20129_ERADL_sec_Sbh1p_Sss1p_Ssh1p_Cdc48p_Ubx2p_Ufd1p_Npl4p_complex)
   8 Ubiquitin for Transfer [cytoplasm] + KLMA_20129_misf_G5 [endoplasmic reticulum] → 8 Ubiquitin [cytoplasm] + KLMA 20129 misf G6 [cytoplasm]

8009. KLMA 20129 mature LDSV Arf1p Sec3p Sec5p Sec6p Sec8p Sec10p Sec15p Exo70p Exo84p Sec4p Chc1p Clc1p (KLMA_20129_LDSV_sec_Arf1p_Sec3p_Sec5p_Sec6p_Sec8p_Sec10p_Sec15p_Exo70p_Exo84p_Sec4p_Chc1p_Clc1p_complex)
   H2O [cytoplasm] + GTP [cytoplasm] + KLMA 20129 mature[Golgi] [Golgi] → H+ [cytoplasm] + phosphate [cytoplasm] + GDP [cytoplasm] + KLMA_20129_folding [cell envelope]

8010. r_1631_1_fwd_complex_formation
   KLMA_20129_folding [cell envelope] → r 1631 1 fwd complex [cytoplasm]

8011. r_1631_1_rvs_complex_formation
   KLMA_20129_folding [cell envelope] → r 1631 1 rvs complex [cytoplasm]

8012. KLMA_20151 Signal peptidase (KLMA_20151_co_translation_TC_sec_SPC_complex)
   H2O [cytoplasm] + KLMA 20151 translocate 3 [cytoplasm] → KLMA_20151 [endoplasmic reticulum] + KLMA_20151_sp [endoplasmic reticulum]

8013. KLMA_20151_export sp to cytosol (KLMA_20151_export_sp_to_c)
   KLMA_20151_sp [endoplasmic reticulum] → KLMA 20151 sp [cytoplasm]

8014. KLMA_20151_M9_Survaliancecplx formation of misfoled protein_Yos9p_Hrd1p_Hrd3p (KLMA_20151_ERADL_sec_Sbh1p_Sss1p_Ssh1p_Cdc48p_Ubx2p_Ufd1p_Npl4p_complex)
   8 Ubiquitin for Transfer [cytoplasm] + KLMA_20151_M9_misf_G5 [endoplasmic reticulum] → 8 Ubiquitin [cytoplasm] + KLMA 20151 M9 misf G6 [cytoplasm]

8015. KLMA 20151 M9 ERAD sec Dsk2p Rad23p Png1p Uba1p complex (KLMA_20151_ERAD7A_sec_Dsk2p_Rad23p_Png1p_Uba1p_complex)
   KLMA 20151 M9 misf G6 [cytoplasm] → 6 N-acetyl-alpha-D-glucosamine 1-phosphate [cytoplasm] + 21 D-mannose [endoplasmic reticulum] + KLMA 20151 misfolding [cytoplasm]

8016. KLMA 20151 M8 GNG G4 mature LDSV Arf1p Sec3p Sec5p Sec6p Sec8p Sec10p Sec15p Exo70p Exo84p Sec4p Chc1p Clc1p (KLMA_20151_LDSV_sec_Arf1p_Sec3p_Sec5p_Sec6p_Sec8p_Sec10p_Sec15p_Exo70p_Exo84p_Sec4p_Chc1p_Clc1p_complex)
   H2O [cytoplasm] + GTP [cytoplasm] + KLMA 20151 M8 GNG G4 mature[Golgi] [Golgi] → H+ [cytoplasm] + phosphate [cytoplasm] + GDP [cytoplasm] + KLMA_20151_folding [cell envelope]

8017. r_1414_7_fwd_complex_formation
   KLMA_20151_folding [cell envelope] → r 1414 7 fwd complex [cytoplasm]

8018. r_1414_7_rvs_complex_formation
   KLMA_20151_folding [cell envelope] → r 1414 7 rvs complex [cytoplasm]

8019. r_1415_19_fwd_complex_formation
   KLMA_20151_folding [cell envelope] → r 1415 19 fwd complex [cytoplasm]

8020. r_1415_19_rvs_complex_formation
   KLMA_20151_folding [cell envelope] → r 1415 19 rvs complex [cytoplasm]

8021. r_1425_21_fwd_complex_formation
   KLMA_20151_folding [cell envelope] → r 1425 21 fwd complex [cytoplasm]

8022. r_1425_21_rvs_complex_formation
   KLMA_20151_folding [cell envelope] → r 1425 21 rvs complex [cytoplasm]

8023. r_1435_19_fwd_complex_formation
   KLMA_20151_folding [cell envelope] → r 1435 19 fwd complex [cytoplasm]

8024. r_1435_19_rvs_complex_formation
   KLMA_20151_folding [cell envelope] → r 1435 19 rvs complex [cytoplasm]

8025. r_1436_19_fwd_complex_formation
   KLMA_20151_folding [cell envelope] → r 1436 19 fwd complex [cytoplasm]

8026. r_1436_19_rvs_complex_formation
   KLMA_20151_folding [cell envelope] → r 1436 19 rvs complex [cytoplasm]

8027. r_1441_19_fwd_complex_formation
   KLMA_20151_folding [cell envelope] → r 1441 19 fwd complex [cytoplasm]

8028. r_1441_19_rvs_complex_formation
   KLMA_20151_folding [cell envelope] → r 1441 19 rvs complex [cytoplasm]

8029. r_1447_8_fwd_complex_formation
   KLMA_20151_folding [cell envelope] → r 1447 8 fwd complex [cytoplasm]

8030. r_1447_8_rvs_complex_formation
   KLMA_20151_folding [cell envelope] → r 1447 8 rvs complex [cytoplasm]

8031. r_1452_23_fwd_complex_formation
   KLMA_20151_folding [cell envelope] → r 1452 23 fwd complex [cytoplasm]

8032. r_1452_23_rvs_complex_formation
   KLMA_20151_folding [cell envelope] → r 1452 23 rvs complex [cytoplasm]

8033. r_1453_21_fwd_complex_formation
   KLMA_20151_folding [cell envelope] → r 1453 21 fwd complex [cytoplasm]

8034. r_1453_21_rvs_complex_formation
   KLMA_20151_folding [cell envelope] → r 1453 21 rvs complex [cytoplasm]

8035. r_1455_19_fwd_complex_formation
   KLMA_20151_folding [cell envelope] → r 1455 19 fwd complex [cytoplasm]

8036. r_1455_19_rvs_complex_formation
   KLMA_20151_folding [cell envelope] → r 1455 19 rvs complex [cytoplasm]

8037. r_1457_17_fwd_complex_formation
   KLMA_20151_folding [cell envelope] → r 1457 17 fwd complex [cytoplasm]

8038. r_1457_17_rvs_complex_formation
   KLMA_20151_folding [cell envelope] → r 1457 17 rvs complex [cytoplasm]

8039. r_1458_22_fwd_complex_formation
   KLMA_20151_folding [cell envelope] → r 1458 22 fwd complex [cytoplasm]

8040. r_1458_22_rvs_complex_formation
   KLMA_20151_folding [cell envelope] → r 1458 22 rvs complex [cytoplasm]

8041. r_1459_22_fwd_complex_formation
   KLMA_20151_folding [cell envelope] → r 1459 22 fwd complex [cytoplasm]

8042. r_1459_22_rvs_complex_formation
   KLMA_20151_folding [cell envelope] → r 1459 22 rvs complex [cytoplasm]

8043. r_1460_27_fwd_complex_formation
   KLMA_20151_folding [cell envelope] → r 1460 27 fwd complex [cytoplasm]

8044. r_1460_27_rvs_complex_formation
   KLMA_20151_folding [cell envelope] → r 1460 27 rvs complex [cytoplasm]

8045. r_1464_28_fwd_complex_formation
   KLMA_20151_folding [cell envelope] → r 1464 28 fwd complex [cytoplasm]

8046. r_1464_28_rvs_complex_formation
   KLMA_20151_folding [cell envelope] → r 1464 28 rvs complex [cytoplasm]

8047. r_1465_21_fwd_complex_formation
   KLMA_20151_folding [cell envelope] → r 1465 21 fwd complex [cytoplasm]

8048. r_1465_21_rvs_complex_formation
   KLMA_20151_folding [cell envelope] → r 1465 21 rvs complex [cytoplasm]

8049. r_1467_20_fwd_complex_formation
   KLMA_20151_folding [cell envelope] → r 1467 20 fwd complex [cytoplasm]

8050. r_1467_20_rvs_complex_formation
   KLMA_20151_folding [cell envelope] → r 1467 20 rvs complex [cytoplasm]

8051. r_1468_21_fwd_complex_formation
   KLMA_20151_folding [cell envelope] → r 1468 21 fwd complex [cytoplasm]

8052. r_1468_21_rvs_complex_formation
   KLMA_20151_folding [cell envelope] → r 1468 21 rvs complex [cytoplasm]

8053. r_1469_21_fwd_complex_formation
   KLMA_20151_folding [cell envelope] → r 1469 21 fwd complex [cytoplasm]

8054. r_1469_21_rvs_complex_formation
   KLMA_20151_folding [cell envelope] → r 1469 21 rvs complex [cytoplasm]

8055. r_1471_22_fwd_complex_formation
   KLMA_20151_folding [cell envelope] → r 1471 22 fwd complex [cytoplasm]

8056. r_1471_22_rvs_complex_formation
   KLMA_20151_folding [cell envelope] → r 1471 22 rvs complex [cytoplasm]

8057. r_1472_22_fwd_complex_formation
   KLMA_20151_folding [cell envelope] → r 1472 22 fwd complex [cytoplasm]

8058. r_1472_22_rvs_complex_formation
   KLMA_20151_folding [cell envelope] → r 1472 22 rvs complex [cytoplasm]

8059. r_1473_22_fwd_complex_formation
   KLMA_20151_folding [cell envelope] → r 1473 22 fwd complex [cytoplasm]

8060. r_1473_22_rvs_complex_formation
   KLMA_20151_folding [cell envelope] → r 1473 22 rvs complex [cytoplasm]

8061. r_1474_22_fwd_complex_formation
   KLMA_20151_folding [cell envelope] → r 1474 22 fwd complex [cytoplasm]

8062. r_1474_22_rvs_complex_formation
   KLMA_20151_folding [cell envelope] → r 1474 22 rvs complex [cytoplasm]

8063. r_1475_21_fwd_complex_formation
   KLMA_20151_folding [cell envelope] → r 1475 21 fwd complex [cytoplasm]

8064. r_1475_21_rvs_complex_formation
   KLMA_20151_folding [cell envelope] → r 1475 21 rvs complex [cytoplasm]

8065. r_1478_25_fwd_complex_formation
   KLMA_20151_folding [cell envelope] → r 1478 25 fwd complex [cytoplasm]

8066. r_1478_25_rvs_complex_formation
   KLMA_20151_folding [cell envelope] → r 1478 25 rvs complex [cytoplasm]

8067. Importing KLMA_20158 into m (KLMA_20158_importing_m)
   KLMA 20158 peptide [cytoplasm] → KLMA 20158 peptide [mitochondrion]

8068. export KLMA_20158 subunit from m (KLMA_20158_subunit_export_m)
   KLMA 20158 subunit [mitochondrion] → KLMA 20158 subunit [cytoplasm]

8069. Importing KLMA_20172 into m (KLMA_20172_importing_m)
   KLMA 20172 peptide [cytoplasm] → KLMA 20172 peptide [mitochondrion]

8070. export KLMA_20172 subunit from m (KLMA_20172_subunit_export_m)
   KLMA 20172 subunit [mitochondrion] → KLMA 20172 subunit [cytoplasm]

8071. KLMA_20193_Post_translation_PSTA_sec_BIP_NEFS_complex
   21 ATP [cytoplasm] + 21 H2O [cytoplasm] + KLMA 20193 translocate 3 [cytoplasm] → 21 H+ [cytoplasm] + 21 ADP [cytoplasm] + 21 phosphate [cytoplasm] + KLMA_20193 [endoplasmic reticulum]

8072. KLMA_20193_Survaliancecplx formation of misfoled protein_Yos9p_Hrd1p_Hrd3p (KLMA_20193_ERADL_sec_Sbh1p_Sss1p_Ssh1p_Cdc48p_Ubx2p_Ufd1p_Npl4p_complex)
   8 Ubiquitin for Transfer [cytoplasm] + KLMA_20193_misf_G5 [endoplasmic reticulum] → 8 Ubiquitin [cytoplasm] + KLMA 20193 misf G6 [cytoplasm]

8073. KLMA 20193 mature LDSV Arf1p Sec3p Sec5p Sec6p Sec8p Sec10p Sec15p Exo70p Exo84p Sec4p Chc1p Clc1p (KLMA_20193_LDSV_sec_Arf1p_Sec3p_Sec5p_Sec6p_Sec8p_Sec10p_Sec15p_Exo70p_Exo84p_Sec4p_Chc1p_Clc1p_complex)
   H2O [cytoplasm] + GTP [cytoplasm] + KLMA 20193 mature[Golgi] [Golgi] → H+ [cytoplasm] + phosphate [cytoplasm] + GDP [cytoplasm] + KLMA_20193_folding [cell envelope]

8074. r_1223_7_complex_formation
   KLMA_20193_folding [cell envelope] → r 1223 7 complex [cytoplasm]

8075. r_1225_7_complex_formation
   KLMA_20193_folding [cell envelope] → r 1225 7 complex [cytoplasm]

8076. r_1242_complex_formation
   KLMA_20193_folding [cell envelope] → r 1242 complex [cytoplasm]

8077. r_1281_complex_formation
   KLMA_20193_folding [cell envelope] → r 1281 complex [cytoplasm]

8078. r_1291_complex_formation
   KLMA_20193_folding [cell envelope] → r 1291 complex [cytoplasm]

8079. r_1292_complex_formation
   KLMA_20193_folding [cell envelope] → r 1292 complex [cytoplasm]

8080. r_1298_complex_formation
   KLMA_20193_folding [cell envelope] → r 1298 complex [cytoplasm]

8081. KLMA_20202_Post_translation_PSTA_sec_BIP_NEFS_complex
   12 ATP [cytoplasm] + 12 H2O [cytoplasm] + KLMA 20202 translocate 3 [cytoplasm] → 12 H+ [cytoplasm] + 12 ADP [cytoplasm] + 12 phosphate [cytoplasm] + KLMA_20202 [endoplasmic reticulum]

8082. KLMA_20202_Survaliancecplx formation of misfoled protein_Yos9p_Hrd1p_Hrd3p (KLMA_20202_ERADL_sec_Sbh1p_Sss1p_Ssh1p_Cdc48p_Ubx2p_Ufd1p_Npl4p_complex)
   8 Ubiquitin for Transfer [cytoplasm] + KLMA_20202_misf_G5 [endoplasmic reticulum] → 8 Ubiquitin [cytoplasm] + KLMA 20202 misf G6 [cytoplasm]

8083. KLMA 20202 mature LDSV Arf1p Sec3p Sec5p Sec6p Sec8p Sec10p Sec15p Exo70p Exo84p Sec4p Chc1p Clc1p (KLMA_20202_LDSV_sec_Arf1p_Sec3p_Sec5p_Sec6p_Sec8p_Sec10p_Sec15p_Exo70p_Exo84p_Sec4p_Chc1p_Clc1p_complex)
   H2O [cytoplasm] + GTP [cytoplasm] + KLMA 20202 mature[Golgi] [Golgi] → H+ [cytoplasm] + phosphate [cytoplasm] + GDP [cytoplasm] + KLMA_20202_folding [cell envelope]

8084. r_0989_2_fwd_complex_formation
   KLMA_20202_folding [cell envelope] → r 0989 2 fwd complex [cytoplasm]

8085. r_0989_2_rvs_complex_formation
   KLMA_20202_folding [cell envelope] → r 0989 2 rvs complex [cytoplasm]

8086. r_0991_2_complex_formation
   KLMA_20202_folding [cell envelope] → r 0991 2 complex [cytoplasm]

8087. r_1001_2_fwd_complex_formation
   KLMA_20202_folding [cell envelope] → r 1001 2 fwd complex [cytoplasm]

8088. r_1001_2_rvs_complex_formation
   KLMA_20202_folding [cell envelope] → r 1001 2 rvs complex [cytoplasm]

8089. KLMA_20208_Post_translation_PSTA_sec_BIP_NEFS_complex
   11 ATP [cytoplasm] + 11 H2O [cytoplasm] + KLMA 20208 translocate 3 [cytoplasm] → 11 H+ [cytoplasm] + 11 ADP [cytoplasm] + 11 phosphate [cytoplasm] + KLMA_20208 [endoplasmic reticulum]

8090. KLMA_20208_ERADM_sec_Sbh1p_Sss1p_Ssh1p_Cdc48p_Ubx2p_Ufd1p_Npl4p_complex
   8 Ubiquitin for Transfer [cytoplasm] + KLMA_20208_misf_G5 [endoplasmic reticulum] → 8 Ubiquitin [cytoplasm] + KLMA 20208 misf G6 [cytoplasm]

8091. KLMA 20208 mature GLER COPI formation Arf1p Gea1p Gea2p Rer1p Erd2p Cop1p Sec26p Sec27p Sec21p Ret2p Sec28p Ret3p (KLMA_20208_GLER_COPI_formation_sec_Arf1p_Gea1p_Gea2p_Rer1p_Erd2p_Cop1p_Sec26p_Sec27p_Sec21p_Ret2p_Sec28p_Ret3p_complex)
   2 H2O [cytoplasm] + 2 GTP [cytoplasm] + KLMA 20208 mature[Golgi] [Golgi] → 2 H+ [cytoplasm] + 2 phosphate [cytoplasm] + 2 GDP [cytoplasm] + KLMA 20208 mature COPI G1 [cytoplasm]

8092. KLMA 20208 mature GLER COPI uncoating and fission Rer1p Ret2p Cop1p Sec27p Sec21p Bet1p (KLMA_20208_GLER_COPI_uncoating_and_fission_sec_Rer1p_Ret2p_Cop1p_Sec27p_Sec21p_Bet1p_complex)
   KLMA 20208 mature COPI G1 [cytoplasm] → KLMA_20208_mature [endoplasmic reticulum]

8093. KLMA_20208_mature_GLER3_final demand (KLMA_20208_GLER3_Final_demand)
   KLMA_20208_mature [endoplasmic reticulum] → KLMA_20208_folding [endoplasmic reticulum membrane]

8094. r_0350_complex_formation
   KLMA_20208_folding [endoplasmic reticulum membrane] → r 0350 complex [cytoplasm]

8095. r_0352_complex_formation
   KLMA_20208_folding [endoplasmic reticulum membrane] → r 0352 complex [cytoplasm]

8096. r_1128_complex_formation
   KLMA_20208_folding [endoplasmic reticulum membrane] → r 1128 complex [cytoplasm]

8097. KLMA_20221 Signal peptidase (KLMA_20221_co_translation_TC_sec_SPC_complex)
   H2O [cytoplasm] + KLMA 20221 translocate 3 [cytoplasm] → KLMA_20221 [endoplasmic reticulum] + KLMA_20221_sp [endoplasmic reticulum]

8098. KLMA_20221_export sp to cytosol (KLMA_20221_export_sp_to_c)
   KLMA_20221_sp [endoplasmic reticulum] → KLMA 20221 sp [cytoplasm]

8099. KLMA_20221_M9_Survaliancecplx formation of misfoled protein_Yos9p_Hrd1p_Hrd3p (KLMA_20221_ERADL_sec_Sbh1p_Sss1p_Ssh1p_Cdc48p_Ubx2p_Ufd1p_Npl4p_complex)
   8 Ubiquitin for Transfer [cytoplasm] + KLMA_20221_M9_misf_G5 [endoplasmic reticulum] → 8 Ubiquitin [cytoplasm] + KLMA 20221 M9 misf G6 [cytoplasm]

8100. KLMA 20221 M9 ERAD sec Dsk2p Rad23p Png1p Uba1p complex (KLMA_20221_ERAD7A_sec_Dsk2p_Rad23p_Png1p_Uba1p_complex)
   KLMA 20221 M9 misf G6 [cytoplasm] → 4 N-acetyl-alpha-D-glucosamine 1-phosphate [cytoplasm] + 14 D-mannose [endoplasmic reticulum] + KLMA 20221 misfolding [cytoplasm]

8101. KLMA 20221 M8 GNG G4 mature LDSV Arf1p Sec3p Sec5p Sec6p Sec8p Sec10p Sec15p Exo70p Exo84p Sec4p Chc1p Clc1p (KLMA_20221_LDSV_sec_Arf1p_Sec3p_Sec5p_Sec6p_Sec8p_Sec10p_Sec15p_Exo70p_Exo84p_Sec4p_Chc1p_Clc1p_complex)
   H2O [cytoplasm] + GTP [cytoplasm] + KLMA 20221 M8 GNG G4 mature[Golgi] [Golgi] → H+ [cytoplasm] + phosphate [cytoplasm] + GDP [cytoplasm] + KLMA_20221_folding [cell envelope]

8102. r_1394_7_fwd_complex_formation
   KLMA_20221_folding [cell envelope] → r 1394 7 fwd complex [cytoplasm]

8103. r_1394_7_rvs_complex_formation
   KLMA_20221_folding [cell envelope] → r 1394 7 rvs complex [cytoplasm]

8104. r_1396_3_complex_formation
   KLMA_20221_folding [cell envelope] → r 1396 3 complex [cytoplasm]

8105. r_1404_3_complex_formation
   KLMA_20221_folding [cell envelope] → r 1404 3 complex [cytoplasm]

8106. Importing KLMA_20243 into m (KLMA_20243_importing_m)
   KLMA 20243 peptide [cytoplasm] → KLMA 20243 peptide [mitochondrion]

8107. export KLMA_20243 subunit from m (KLMA_20243_subunit_export_m)
   KLMA 20243 subunit [mitochondrion] → KLMA 20243 subunit [cytoplasm]

8108. Importing KLMA_20244 into mm (KLMA_20244_importing_mm)
   KLMA 20244 peptide [cytoplasm] → KLMA_20244_peptide [mitochondrial membrane]

8109. export KLMA_20244 subunit from mm (KLMA_20244_subunit_export_mm)
   KLMA_20244_subunit [mitochondrial membrane] → KLMA 20244 subunit [cytoplasm]

8110. KLMA_20258_Post_translation_PSTA_sec_BIP_NEFS_complex
   13 ATP [cytoplasm] + 13 H2O [cytoplasm] + KLMA 20258 translocate 3 [cytoplasm] → 13 H+ [cytoplasm] + 13 ADP [cytoplasm] + 13 phosphate [cytoplasm] + KLMA_20258 [endoplasmic reticulum]

8111. KLMA_20258_Survaliancecplx formation of misfoled protein_Yos9p_Hrd1p_Hrd3p (KLMA_20258_ERADL_sec_Sbh1p_Sss1p_Ssh1p_Cdc48p_Ubx2p_Ufd1p_Npl4p_complex)
   8 Ubiquitin for Transfer [cytoplasm] + KLMA_20258_misf_G5 [endoplasmic reticulum] → 8 Ubiquitin [cytoplasm] + KLMA 20258 misf G6 [cytoplasm]

8112. KLMA 20258 mature LDSV Arf1p Sec3p Sec5p Sec6p Sec8p Sec10p Sec15p Exo70p Exo84p Sec4p Chc1p Clc1p (KLMA_20258_LDSV_sec_Arf1p_Sec3p_Sec5p_Sec6p_Sec8p_Sec10p_Sec15p_Exo70p_Exo84p_Sec4p_Chc1p_Clc1p_complex)
   H2O [cytoplasm] + GTP [cytoplasm] + KLMA 20258 mature[Golgi] [Golgi] → H+ [cytoplasm] + phosphate [cytoplasm] + GDP [cytoplasm] + KLMA_20258_folding [cell envelope]

8113. r_1341_1_fwd_complex_formation
   KLMA_20258_folding [cell envelope] → r 1341 1 fwd complex [cytoplasm]

8114. r_1341_1_rvs_complex_formation
   KLMA_20258_folding [cell envelope] → r 1341 1 rvs complex [cytoplasm]

8115. r_1372_1_fwd_complex_formation
   KLMA_20258_folding [cell envelope] → r 1372 1 fwd complex [cytoplasm]

8116. r_1372_1_rvs_complex_formation
   KLMA_20258_folding [cell envelope] → r 1372 1 rvs complex [cytoplasm]

8117. r_1389_1_fwd_complex_formation
   KLMA_20258_folding [cell envelope] → r 1389 1 fwd complex [cytoplasm]

8118. r_1389_1_rvs_complex_formation
   KLMA_20258_folding [cell envelope] → r 1389 1 rvs complex [cytoplasm]

8119. r_1478_8_fwd_complex_formation
   KLMA_20258_folding [cell envelope] → r 1478 8 fwd complex [cytoplasm]

8120. r_1478_8_rvs_complex_formation
   KLMA_20258_folding [cell envelope] → r 1478 8 rvs complex [cytoplasm]

8121. KLMA_20262_Post_translation_PSTA_sec_BIP_NEFS_complex
   7 ATP [cytoplasm] + 7 H2O [cytoplasm] + KLMA 20262 translocate 3 [cytoplasm] → 7 H+ [cytoplasm] + 7 ADP [cytoplasm] + 7 phosphate [cytoplasm] + KLMA_20262 [endoplasmic reticulum]

8122. KLMA_20262_Survaliancecplx formation of misfoled protein_Yos9p_Hrd1p_Hrd3p (KLMA_20262_ERADL_sec_Sbh1p_Sss1p_Ssh1p_Cdc48p_Ubx2p_Ufd1p_Npl4p_complex)
   8 Ubiquitin for Transfer [cytoplasm] + KLMA_20262_misf_G5 [endoplasmic reticulum] → 8 Ubiquitin [cytoplasm] + KLMA 20262 misf G6 [cytoplasm]

8123. KLMA 20262 mature LDSV Arf1p Sec3p Sec5p Sec6p Sec8p Sec10p Sec15p Exo70p Exo84p Sec4p Chc1p Clc1p (KLMA_20262_LDSV_sec_Arf1p_Sec3p_Sec5p_Sec6p_Sec8p_Sec10p_Sec15p_Exo70p_Exo84p_Sec4p_Chc1p_Clc1p_complex)
   H2O [cytoplasm] + GTP [cytoplasm] + KLMA 20262 mature[Golgi] [Golgi] → H+ [cytoplasm] + phosphate [cytoplasm] + GDP [cytoplasm] + KLMA_20262_folding [cell envelope]

8124. r_0632_complex_formation
   KLMA_20262_folding [cell envelope] → r 0632 complex [cytoplasm]

8125. r_0633_complex_formation
   KLMA_20262_folding [cell envelope] → r 0633 complex [cytoplasm]

8126. Importing KLMA_20263 into p (KLMA_20263_importing_p)
   KLMA 20263 peptide [cytoplasm] → KLMA 20263 peptide [peroxisome]

8127. export KLMA_20263 subunit from p (KLMA_20263_subunit_export_p)
   KLMA 20263 subunit [peroxisome] → KLMA 20263 subunit [cytoplasm]

8128. KLMA_20272 Signal peptidase (KLMA_20272_co_translation_TC_sec_SPC_complex)
   H2O [cytoplasm] + KLMA 20272 translocate 3 [cytoplasm] → KLMA_20272 [endoplasmic reticulum] + KLMA_20272_sp [endoplasmic reticulum]

8129. KLMA_20272_OG_EROG_Pmt2p_Pmt5p_Pmt1p_Pmt6p_Pmt4p_Pmt3p_complex ER O-glycosylation (KLMA_20272_OG_EROG_sec_Pmt2p_Pmt5p_Pmt1p_Pmt6p_Pmt4p_Pmt3p_complex)
   dolichyl D-mannosyl phosphate [endoplasmic reticulum] + KLMA_20272 [endoplasmic reticulum] → dolichyl phosphate[endoplasmic reticulum] + KLMA_20272_OG_M1 [endoplasmic reticulum]

8130. KLMA_20272_export sp to cytosol (KLMA_20272_export_sp_to_c)
   KLMA_20272_sp [endoplasmic reticulum] → KLMA 20272 sp [cytoplasm]

8131. KLMA_20272_OG_M1_M9_Survaliancecplx formation of misfoled protein_Yos9p_Hrd1p_Hrd3p (KLMA_20272_ERADL_sec_Sbh1p_Sss1p_Ssh1p_Cdc48p_Ubx2p_Ufd1p_Npl4p_complex)
   8 Ubiquitin for Transfer [cytoplasm] + KLMA_20272_OG_M1_M9_misf_G5 [endoplasmic reticulum] → 8 Ubiquitin [cytoplasm] + KLMA 20272 OG M1 M9 misf G6 [cytoplasm]

8132. KLMA 20272 OG M1 M9 ERAD sec Dsk2p Rad23p Png1p Uba1p complex (KLMA_20272_ERAD7A_sec_Dsk2p_Rad23p_Png1p_Uba1p_complex)
   KLMA 20272 OG M1 M9 misf G6 [cytoplasm] → 6 N-acetyl-alpha-D-glucosamine 1-phosphate [cytoplasm] + 22 D-mannose [endoplasmic reticulum] + KLMA 20272 misfolding [cytoplasm]

8133. KLMA 20272 OG M1 M8 GNG G4 GOG G2 mature GLER COPI formation Arf1p Gea1p Gea2p Rer1p Erd2p Cop1p Sec26p Sec27p Sec21p Ret2p Sec28p Ret3p (KLMA_20272_GLER_COPI_formation_sec_Arf1p_Gea1p_Gea2p_Rer1p_Erd2p_Cop1p_Sec26p_Sec27p_Sec21p_Ret2p_Sec28p_Ret3p_complex)
   2 H2O [cytoplasm] + 2 GTP [cytoplasm] + KLMA 20272 OG M1 M8 GNG G4 GOG G2 mature[Golgi] [Golgi] → 2 H+ [cytoplasm] + 2 phosphate [cytoplasm] + 2 GDP [cytoplasm] + KLMA 20272 OG M1 M8 GNG G4 GOG G2 mature COPI G1 [cytoplasm]

8134. KLMA 20272 OG M1 M8 GNG G4 GOG G2 mature GLER COPI uncoating and fission Rer1p Ret2p Cop1p Sec27p Sec21p Bet1p (KLMA_20272_GLER_COPI_uncoating_and_fission_sec_Rer1p_Ret2p_Cop1p_Sec27p_Sec21p_Bet1p_complex)
   KLMA 20272 OG M1 M8 GNG G4 GOG G2 mature COPI G1 [cytoplasm] → KLMA_20272_mature [endoplasmic reticulum]

8135. Importing KLMA_20278 into m (KLMA_20278_importing_m)
   KLMA 20278 peptide [cytoplasm] → KLMA 20278 peptide [mitochondrion]

8136. export KLMA_20278 subunit from m (KLMA_20278_subunit_export_m)
   KLMA 20278 subunit [mitochondrion] → KLMA 20278 subunit [cytoplasm]

8137. KLMA_20284 Signal peptidase (KLMA_20284_co_translation_TC_sec_SPC_complex)
   H2O [cytoplasm] + KLMA 20284 translocate 3 [cytoplasm] → KLMA_20284 [endoplasmic reticulum] + KLMA_20284_sp [endoplasmic reticulum]

8138. KLMA_20284_export sp to cytosol (KLMA_20284_export_sp_to_c)
   KLMA_20284_sp [endoplasmic reticulum] → KLMA 20284 sp [cytoplasm]

8139. KLMA_20284_M9_Survaliancecplx formation of misfoled protein_Yos9p_Hrd1p_Hrd3p (KLMA_20284_ERADL_sec_Sbh1p_Sss1p_Ssh1p_Cdc48p_Ubx2p_Ufd1p_Npl4p_complex)
   8 Ubiquitin for Transfer [cytoplasm] + KLMA_20284_M9_misf_G5 [endoplasmic reticulum] → 8 Ubiquitin [cytoplasm] + KLMA 20284 M9 misf G6 [cytoplasm]

8140. KLMA 20284 M9 ERAD sec Dsk2p Rad23p Png1p Uba1p complex (KLMA_20284_ERAD7A_sec_Dsk2p_Rad23p_Png1p_Uba1p_complex)
   KLMA 20284 M9 misf G6 [cytoplasm] → 2 N-acetyl-alpha-D-glucosamine 1-phosphate [cytoplasm] + 7 D-mannose [endoplasmic reticulum] + KLMA 20284 misfolding [cytoplasm]

8141. KLMA 20284 M8 GNG G4 mature LDSV Arf1p Sec3p Sec5p Sec6p Sec8p Sec10p Sec15p Exo70p Exo84p Sec4p Chc1p Clc1p (KLMA_20284_LDSV_sec_Arf1p_Sec3p_Sec5p_Sec6p_Sec8p_Sec10p_Sec15p_Exo70p_Exo84p_Sec4p_Chc1p_Clc1p_complex)
   H2O [cytoplasm] + GTP [cytoplasm] + KLMA 20284 M8 GNG G4 mature[Golgi] [Golgi] → H+ [cytoplasm] + phosphate [cytoplasm] + GDP [cytoplasm] + KLMA_20284_folding [cell envelope]

8142. r_1310_5_fwd_complex_formation
   KLMA_20284_folding [cell envelope] → r 1310 5 fwd complex [cytoplasm]

8143. r_1310_5_rvs_complex_formation
   KLMA_20284_folding [cell envelope] → r 1310 5 rvs complex [cytoplasm]

8144. r_1360_5_fwd_complex_formation
   KLMA_20284_folding [cell envelope] → r 1360 5 fwd complex [cytoplasm]

8145. r_1360_5_rvs_complex_formation
   KLMA_20284_folding [cell envelope] → r 1360 5 rvs complex [cytoplasm]

8146. r_1478_10_fwd_complex_formation
   KLMA_20284_folding [cell envelope] → r 1478 10 fwd complex [cytoplasm]

8147. r_1478_10_rvs_complex_formation
   KLMA_20284_folding [cell envelope] → r 1478 10 rvs complex [cytoplasm]

8148. KLMA_20308_Post_translation_PSTA_sec_BIP_NEFS_complex
   9 ATP [cytoplasm] + 9 H2O [cytoplasm] + KLMA 20308 translocate 3 [cytoplasm] → 9 H+ [cytoplasm] + 9 ADP [cytoplasm] + 9 phosphate [cytoplasm] + KLMA_20308 [endoplasmic reticulum]

8149. KLMA_20308_ERADM_sec_Sbh1p_Sss1p_Ssh1p_Cdc48p_Ubx2p_Ufd1p_Npl4p_complex
   8 Ubiquitin for Transfer [cytoplasm] + KLMA_20308_misf_G5 [endoplasmic reticulum] → 8 Ubiquitin [cytoplasm] + KLMA 20308 misf G6 [cytoplasm]

8150. KLMA 20308 mature GLER COPI formation Arf1p Gea1p Gea2p Rer1p Erd2p Cop1p Sec26p Sec27p Sec21p Ret2p Sec28p Ret3p (KLMA_20308_GLER_COPI_formation_sec_Arf1p_Gea1p_Gea2p_Rer1p_Erd2p_Cop1p_Sec26p_Sec27p_Sec21p_Ret2p_Sec28p_Ret3p_complex)
   2 H2O [cytoplasm] + 2 GTP [cytoplasm] + KLMA 20308 mature[Golgi] [Golgi] → 2 H+ [cytoplasm] + 2 phosphate [cytoplasm] + 2 GDP [cytoplasm] + KLMA 20308 mature COPI G1 [cytoplasm]

8151. KLMA 20308 mature GLER COPI uncoating and fission Rer1p Ret2p Cop1p Sec27p Sec21p Bet1p (KLMA_20308_GLER_COPI_uncoating_and_fission_sec_Rer1p_Ret2p_Cop1p_Sec27p_Sec21p_Bet1p_complex)
   KLMA 20308 mature COPI G1 [cytoplasm] → KLMA_20308_mature [endoplasmic reticulum]

8152. KLMA_20319 Signal peptidase (KLMA_20319_co_translation_TC_sec_SPC_complex)
   H2O [cytoplasm] + KLMA 20319 translocate 3 [cytoplasm] → KLMA_20319 [endoplasmic reticulum] + KLMA_20319_sp [endoplasmic reticulum]

8153. KLMA_20319_export sp to cytosol (KLMA_20319_export_sp_to_c)
   KLMA_20319_sp [endoplasmic reticulum] → KLMA 20319 sp [cytoplasm]

8154. KLMA 20319 M9 ERADM sec Sbh1p Sss1p Ssh1p Cdc48p Ubx2p Ufd1p Npl4p complex (KLMA_20319_ERADM_sec_Sbh1p_Sss1p_Ssh1p_Cdc48p_Ubx2p_Ufd1p_Npl4p_complex)
   8 Ubiquitin for Transfer [cytoplasm] + KLMA_20319_M9_misf_G5 [endoplasmic reticulum] → 8 Ubiquitin [cytoplasm] + KLMA 20319 M9 misf G6 [cytoplasm]

8155. KLMA 20319 M9 ERAD sec Dsk2p Rad23p Png1p Uba1p complex (KLMA_20319_ERAD7A_sec_Dsk2p_Rad23p_Png1p_Uba1p_complex)
   KLMA 20319 M9 misf G6 [cytoplasm] → 2 N-acetyl-alpha-D-glucosamine 1-phosphate [cytoplasm] + 7 D-mannose [endoplasmic reticulum] + KLMA 20319 misfolding [cytoplasm]

8156. KLMA 20319 M8 GNG G4 mature GLER COPI formation Arf1p Gea1p Gea2p Rer1p Erd2p Cop1p Sec26p Sec27p Sec21p Ret2p Sec28p Ret3p (KLMA_20319_GLER_COPI_formation_sec_Arf1p_Gea1p_Gea2p_Rer1p_Erd2p_Cop1p_Sec26p_Sec27p_Sec21p_Ret2p_Sec28p_Ret3p_complex)
   2 H2O [cytoplasm] + 2 GTP [cytoplasm] + KLMA 20319 M8 GNG G4 mature[Golgi] [Golgi] → 2 H+ [cytoplasm] + 2 phosphate [cytoplasm] + 2 GDP [cytoplasm] + KLMA 20319 M8 GNG G4 mature COPI G1 [cytoplasm]

8157. KLMA 20319 M8 GNG G4 mature GLER COPI uncoating and fission Rer1p Ret2p Cop1p Sec27p Sec21p Bet1p (KLMA_20319_GLER_COPI_uncoating_and_fission_sec_Rer1p_Ret2p_Cop1p_Sec27p_Sec21p_Bet1p_complex)
   KLMA 20319 M8 GNG G4 mature COPI G1 [cytoplasm] → KLMA_20319_mature [endoplasmic reticulum]

8158. KLMA_20323_Post_translation_PSTA_sec_BIP_NEFS_complex
   11 ATP [cytoplasm] + 11 H2O [cytoplasm] + KLMA 20323 translocate 3 [cytoplasm] → 11 H+ [cytoplasm] + 11 ADP [cytoplasm] + 11 phosphate [cytoplasm] + KLMA_20323 [endoplasmic reticulum]

8159. KLMA_20323_Survaliancecplx formation of misfoled protein_Yos9p_Hrd1p_Hrd3p (KLMA_20323_ERADL_sec_Sbh1p_Sss1p_Ssh1p_Cdc48p_Ubx2p_Ufd1p_Npl4p_complex)
   8 Ubiquitin for Transfer [cytoplasm] + KLMA_20323_misf_G5 [endoplasmic reticulum] → 8 Ubiquitin [cytoplasm] + KLMA 20323 misf G6 [cytoplasm]

8160. KLMA 20323 mature LDSV Arf1p Sec3p Sec5p Sec6p Sec8p Sec10p Sec15p Exo70p Exo84p Sec4p Chc1p Clc1p (KLMA_20323_LDSV_sec_Arf1p_Sec3p_Sec5p_Sec6p_Sec8p_Sec10p_Sec15p_Exo70p_Exo84p_Sec4p_Chc1p_Clc1p_complex)
   H2O [cytoplasm] + GTP [cytoplasm] + KLMA 20323 mature[Golgi] [Golgi] → H+ [cytoplasm] + phosphate [cytoplasm] + GDP [cytoplasm] + KLMA_20323_folding [cell envelope]

8161. r_1503_2_fwd_complex_formation
   KLMA_20323_folding [cell envelope] → r 1503 2 fwd complex [cytoplasm]

8162. r_1503_2_rvs_complex_formation
   KLMA_20323_folding [cell envelope] → r 1503 2 rvs complex [cytoplasm]

8163. KLMA_20326_Post_translation_PSTA_sec_BIP_NEFS_complex
   12 ATP [cytoplasm] + 12 H2O [cytoplasm] + KLMA 20326 translocate 3 [cytoplasm] → 12 H+ [cytoplasm] + 12 ADP [cytoplasm] + 12 phosphate [cytoplasm] + KLMA_20326 [endoplasmic reticulum]

8164. KLMA_20326_Survaliancecplx formation of misfoled protein_Yos9p_Hrd1p_Hrd3p (KLMA_20326_ERADL_sec_Sbh1p_Sss1p_Ssh1p_Cdc48p_Ubx2p_Ufd1p_Npl4p_complex)
   8 Ubiquitin for Transfer [cytoplasm] + KLMA_20326_misf_G5 [endoplasmic reticulum] → 8 Ubiquitin [cytoplasm] + KLMA 20326 misf G6 [cytoplasm]

8165. KLMA 20326 mature LDSV Arf1p Sec3p Sec5p Sec6p Sec8p Sec10p Sec15p Exo70p Exo84p Sec4p Chc1p Clc1p (KLMA_20326_LDSV_sec_Arf1p_Sec3p_Sec5p_Sec6p_Sec8p_Sec10p_Sec15p_Exo70p_Exo84p_Sec4p_Chc1p_Clc1p_complex)
   H2O [cytoplasm] + GTP [cytoplasm] + KLMA 20326 mature[Golgi] [Golgi] → H+ [cytoplasm] + phosphate [cytoplasm] + GDP [cytoplasm] + KLMA_20326_folding [cell envelope]

8166. r_1703_6_complex_formation
   KLMA_20326_folding [cell envelope] → r 1703 6 complex [cytoplasm]

8167. Importing KLMA_20351 into m (KLMA_20351_importing_m)
   KLMA 20351 peptide [cytoplasm] → KLMA 20351 peptide [mitochondrion]

8168. export KLMA_20351 subunit from m (KLMA_20351_subunit_export_m)
   KLMA 20351 subunit [mitochondrion] → KLMA 20351 subunit [cytoplasm]

8169. KLMA_20366 Signal peptidase (KLMA_20366_co_translation_TC_sec_SPC_complex)
   H2O [cytoplasm] + KLMA 20366 translocate 3 [cytoplasm] → KLMA_20366 [endoplasmic reticulum] + KLMA_20366_sp [endoplasmic reticulum]

8170. KLMA_20366_export sp to cytosol (KLMA_20366_export_sp_to_c)
   KLMA_20366_sp [endoplasmic reticulum] → KLMA 20366 sp [cytoplasm]

8171. KLMA_20366_M9_Survaliancecplx formation of misfoled protein_Yos9p_Hrd1p_Hrd3p (KLMA_20366_ERADL_sec_Sbh1p_Sss1p_Ssh1p_Cdc48p_Ubx2p_Ufd1p_Npl4p_complex)
   8 Ubiquitin for Transfer [cytoplasm] + KLMA_20366_M9_misf_G5 [endoplasmic reticulum] → 8 Ubiquitin [cytoplasm] + KLMA 20366 M9 misf G6 [cytoplasm]

8172. KLMA 20366 M9 ERAD sec Dsk2p Rad23p Png1p Uba1p complex (KLMA_20366_ERAD7A_sec_Dsk2p_Rad23p_Png1p_Uba1p_complex)
   KLMA 20366 M9 misf G6 [cytoplasm] → 4 N-acetyl-alpha-D-glucosamine 1-phosphate [cytoplasm] + 14 D-mannose [endoplasmic reticulum] + KLMA 20366 misfolding [cytoplasm]

8173. KLMA 20366 M8 GNG G4 mature LDSV Arf1p Sec3p Sec5p Sec6p Sec8p Sec10p Sec15p Exo70p Exo84p Sec4p Chc1p Clc1p (KLMA_20366_LDSV_sec_Arf1p_Sec3p_Sec5p_Sec6p_Sec8p_Sec10p_Sec15p_Exo70p_Exo84p_Sec4p_Chc1p_Clc1p_complex)
   H2O [cytoplasm] + GTP [cytoplasm] + KLMA 20366 M8 GNG G4 mature[Golgi] [Golgi] → H+ [cytoplasm] + phosphate [cytoplasm] + GDP [cytoplasm] + KLMA_20366_folding [cell envelope]

8174. r_1368_17_complex_formation
   KLMA_20366_folding [cell envelope] → r 1368 17 complex [cytoplasm]

8175. r_1451_8_fwd_complex_formation
   KLMA_20366_folding [cell envelope] → r 1451 8 fwd complex [cytoplasm]

8176. r_1451_8_rvs_complex_formation
   KLMA_20366_folding [cell envelope] → r 1451 8 rvs complex [cytoplasm]

8177. r_1452_12_fwd_complex_formation
   KLMA_20366_folding [cell envelope] → r 1452 12 fwd complex [cytoplasm]

8178. r_1452_12_rvs_complex_formation
   KLMA_20366_folding [cell envelope] → r 1452 12 rvs complex [cytoplasm]

8179. r_1453_14_fwd_complex_formation
   KLMA_20366_folding [cell envelope] → r 1453 14 fwd complex [cytoplasm]

8180. r_1453_14_rvs_complex_formation
   KLMA_20366_folding [cell envelope] → r 1453 14 rvs complex [cytoplasm]

8181. r_1454_3_fwd_complex_formation
   KLMA_20366_folding [cell envelope] → r 1454 3 fwd complex [cytoplasm]

8182. r_1454_3_rvs_complex_formation
   KLMA_20366_folding [cell envelope] → r 1454 3 rvs complex [cytoplasm]

8183. r_1456_3_fwd_complex_formation
   KLMA_20366_folding [cell envelope] → r 1456 3 fwd complex [cytoplasm]

8184. r_1456_3_rvs_complex_formation
   KLMA_20366_folding [cell envelope] → r 1456 3 rvs complex [cytoplasm]

8185. r_1458_14_fwd_complex_formation
   KLMA_20366_folding [cell envelope] → r 1458 14 fwd complex [cytoplasm]

8186. r_1458_14_rvs_complex_formation
   KLMA_20366_folding [cell envelope] → r 1458 14 rvs complex [cytoplasm]

8187. r_1459_15_fwd_complex_formation
   KLMA_20366_folding [cell envelope] → r 1459 15 fwd complex [cytoplasm]

8188. r_1459_15_rvs_complex_formation
   KLMA_20366_folding [cell envelope] → r 1459 15 rvs complex [cytoplasm]

8189. r_1460_16_fwd_complex_formation
   KLMA_20366_folding [cell envelope] → r 1460 16 fwd complex [cytoplasm]

8190. r_1460_16_rvs_complex_formation
   KLMA_20366_folding [cell envelope] → r 1460 16 rvs complex [cytoplasm]

8191. r_1462_6_fwd_complex_formation
   KLMA_20366_folding [cell envelope] → r 1462 6 fwd complex [cytoplasm]

8192. r_1462_6_rvs_complex_formation
   KLMA_20366_folding [cell envelope] → r 1462 6 rvs complex [cytoplasm]

8193. r_1463_6_fwd_complex_formation
   KLMA_20366_folding [cell envelope] → r 1463 6 fwd complex [cytoplasm]

8194. r_1463_6_rvs_complex_formation
   KLMA_20366_folding [cell envelope] → r 1463 6 rvs complex [cytoplasm]

8195. r_1464_16_fwd_complex_formation
   KLMA_20366_folding [cell envelope] → r 1464 16 fwd complex [cytoplasm]

8196. r_1464_16_rvs_complex_formation
   KLMA_20366_folding [cell envelope] → r 1464 16 rvs complex [cytoplasm]

8197. r_1465_14_fwd_complex_formation
   KLMA_20366_folding [cell envelope] → r 1465 14 fwd complex [cytoplasm]

8198. r_1465_14_rvs_complex_formation
   KLMA_20366_folding [cell envelope] → r 1465 14 rvs complex [cytoplasm]

8199. r_1468_14_fwd_complex_formation
   KLMA_20366_folding [cell envelope] → r 1468 14 fwd complex [cytoplasm]

8200. r_1468_14_rvs_complex_formation
   KLMA_20366_folding [cell envelope] → r 1468 14 rvs complex [cytoplasm]

8201. r_1469_14_fwd_complex_formation
   KLMA_20366_folding [cell envelope] → r 1469 14 fwd complex [cytoplasm]

8202. r_1469_14_rvs_complex_formation
   KLMA_20366_folding [cell envelope] → r 1469 14 rvs complex [cytoplasm]

8203. r_1470_6_fwd_complex_formation
   KLMA_20366_folding [cell envelope] → r 1470 6 fwd complex [cytoplasm]

8204. r_1470_6_rvs_complex_formation
   KLMA_20366_folding [cell envelope] → r 1470 6 rvs complex [cytoplasm]

8205. r_1471_15_fwd_complex_formation
   KLMA_20366_folding [cell envelope] → r 1471 15 fwd complex [cytoplasm]

8206. r_1471_15_rvs_complex_formation
   KLMA_20366_folding [cell envelope] → r 1471 15 rvs complex [cytoplasm]

8207. r_1472_15_fwd_complex_formation
   KLMA_20366_folding [cell envelope] → r 1472 15 fwd complex [cytoplasm]

8208. r_1472_15_rvs_complex_formation
   KLMA_20366_folding [cell envelope] → r 1472 15 rvs complex [cytoplasm]

8209. r_1473_14_fwd_complex_formation
   KLMA_20366_folding [cell envelope] → r 1473 14 fwd complex [cytoplasm]

8210. r_1473_14_rvs_complex_formation
   KLMA_20366_folding [cell envelope] → r 1473 14 rvs complex [cytoplasm]

8211. r_1474_14_fwd_complex_formation
   KLMA_20366_folding [cell envelope] → r 1474 14 fwd complex [cytoplasm]

8212. r_1474_14_rvs_complex_formation
   KLMA_20366_folding [cell envelope] → r 1474 14 rvs complex [cytoplasm]

8213. r_1475_14_fwd_complex_formation
   KLMA_20366_folding [cell envelope] → r 1475 14 fwd complex [cytoplasm]

8214. r_1475_14_rvs_complex_formation
   KLMA_20366_folding [cell envelope] → r 1475 14 rvs complex [cytoplasm]

8215. r_1501_1_fwd_complex_formation
   KLMA_20366_folding [cell envelope] → r 1501 1 fwd complex [cytoplasm]

8216. r_1501_1_rvs_complex_formation
   KLMA_20366_folding [cell envelope] → r 1501 1 rvs complex [cytoplasm]

8217. r_1502_fwd_complex_formation
   KLMA_20366_folding [cell envelope] → r 1502 fwd complex [cytoplasm]

8218. r_1502_rvs_complex_formation
   KLMA_20366_folding [cell envelope] → r 1502 rvs complex [cytoplasm]

8219. KLMA_20368_Post_translation_PSTA_sec_BIP_NEFS_complex
   8 ATP [cytoplasm] + 8 H2O [cytoplasm] + KLMA 20368 translocate 3 [cytoplasm] → 8 H+ [cytoplasm] + 8 ADP [cytoplasm] + 8 phosphate [cytoplasm] + KLMA_20368 [endoplasmic reticulum]

8220. KLMA_20368_ERADM_sec_Sbh1p_Sss1p_Ssh1p_Cdc48p_Ubx2p_Ufd1p_Npl4p_complex
   8 Ubiquitin for Transfer [cytoplasm] + KLMA_20368_misf_G5 [endoplasmic reticulum] → 8 Ubiquitin [cytoplasm] + KLMA 20368 misf G6 [cytoplasm]

8221. KLMA 20368 mature GLER COPI formation Arf1p Gea1p Gea2p Rer1p Erd2p Cop1p Sec26p Sec27p Sec21p Ret2p Sec28p Ret3p (KLMA_20368_GLER_COPI_formation_sec_Arf1p_Gea1p_Gea2p_Rer1p_Erd2p_Cop1p_Sec26p_Sec27p_Sec21p_Ret2p_Sec28p_Ret3p_complex)
   2 H2O [cytoplasm] + 2 GTP [cytoplasm] + KLMA 20368 mature[Golgi] [Golgi] → 2 H+ [cytoplasm] + 2 phosphate [cytoplasm] + 2 GDP [cytoplasm] + KLMA 20368 mature COPI G1 [cytoplasm]

8222. KLMA 20368 mature GLER COPI uncoating and fission Rer1p Ret2p Cop1p Sec27p Sec21p Bet1p (KLMA_20368_GLER_COPI_uncoating_and_fission_sec_Rer1p_Ret2p_Cop1p_Sec27p_Sec21p_Bet1p_complex)
   KLMA 20368 mature COPI G1 [cytoplasm] → KLMA_20368_mature [endoplasmic reticulum]

8223. KLMA_20402 Signal peptidase (KLMA_20402_co_translation_TC_sec_SPC_complex)
   H2O [cytoplasm] + KLMA 20402 translocate 3 [cytoplasm] → KLMA_20402 [endoplasmic reticulum] + KLMA_20402_sp [endoplasmic reticulum]

8224. KLMA_20402_export sp to cytosol (KLMA_20402_export_sp_to_c)
   KLMA_20402_sp [endoplasmic reticulum] → KLMA 20402 sp [cytoplasm]

8225. KLMA_20402_M9_Survaliancecplx formation of misfoled protein_Yos9p_Hrd1p_Hrd3p (KLMA_20402_ERADL_sec_Sbh1p_Sss1p_Ssh1p_Cdc48p_Ubx2p_Ufd1p_Npl4p_complex)
   8 Ubiquitin for Transfer [cytoplasm] + KLMA_20402_M9_misf_G5 [endoplasmic reticulum] → 8 Ubiquitin [cytoplasm] + KLMA 20402 M9 misf G6 [cytoplasm]

8226. KLMA 20402 M9 ERAD sec Dsk2p Rad23p Png1p Uba1p complex (KLMA_20402_ERAD7A_sec_Dsk2p_Rad23p_Png1p_Uba1p_complex)
   KLMA 20402 M9 misf G6 [cytoplasm] → 2 N-acetyl-alpha-D-glucosamine 1-phosphate [cytoplasm] + 7 D-mannose [endoplasmic reticulum] + KLMA 20402 misfolding [cytoplasm]

8227. KLMA 20402 M8 GNG G4 mature LDSV Arf1p Sec3p Sec5p Sec6p Sec8p Sec10p Sec15p Exo70p Exo84p Sec4p Chc1p Clc1p (KLMA_20402_LDSV_sec_Arf1p_Sec3p_Sec5p_Sec6p_Sec8p_Sec10p_Sec15p_Exo70p_Exo84p_Sec4p_Chc1p_Clc1p_complex)
   H2O [cytoplasm] + GTP [cytoplasm] + KLMA 20402 M8 GNG G4 mature[Golgi] [Golgi] → H+ [cytoplasm] + phosphate [cytoplasm] + GDP [cytoplasm] + KLMA_20402_folding [cell envelope]

8228. r_1321_11_fwd_complex_formation
   KLMA_20402_folding [cell envelope] → r 1321 11 fwd complex [cytoplasm]

8229. r_1321_11_rvs_complex_formation
   KLMA_20402_folding [cell envelope] → r 1321 11 rvs complex [cytoplasm]

8230. r_1323_11_fwd_complex_formation
   KLMA_20402_folding [cell envelope] → r 1323 11 fwd complex [cytoplasm]